One subsystem of 360115.5 (emmamglass/PATHGENN), a genome-scale metabolic model of Coxiella burnetii RSA 331: 3 reactions and 2 genes.
The model file names no subsystems; reactions are grouped by the subsystem or pathway that their identifiers have in BiGG, VMH, KEGG or MetaCyc, so a group may be only a fragment of its pathway.
Gene identifiers with a prefix, such as mbas:ALGA_3468, appear to be sequence matches in KEGG and can belong to other species.

1. 3-Sulfino-L-alanine carboxy-lyase, EC 4.1.1.15, 4.1.1.29
   H+ + 3-Sulfinoalanine -> Hypotaurine + CO2  (cytosol)
   Genes: mbas:ALGA_3468

2. 3-Sulfo-L-Alanine Carboxy-Lyase (Taurine-Forming), EC 4.1.1.-, 4.1.1.15, 4.1.1.29
   H+ + L-Cysteate -> Taurine + CO2  (cytosol)
   Genes: mbas:ALGA_3468

3. Acetate Kinase (Ec:2.7.2.1), EC 2.7.2.15
   ATP + Acetate <-> ADP + Acetylphosphate  (cytosol)
   Genes: achr:C2U31_11105

Genes: mbas:ALGA_3468, achr:C2U31_11105

Subsystem: Taurine and hypotaurine metabolism